Pyrimidine metabolism in an organism or community that the file does not name
Subsystem of SRR9205841.asm1 (Gibbons-Lab/2021_microbiome_course_data), a genome-scale metabolic model of an organism or community that the file does not name. It holds 23 reactions and 14 genes.
The model file names no subsystems; reactions are grouped by the subsystem or pathway that their identifiers have in BiGG, VMH, KEGG or MetaCyc, so a group may be only a fragment of its pathway.

- DATP + Uridine => DADP + H+ + UMP in the cytosol. DATP:uridine 5'-phosphotransferase (EC 2.7.1.48), encoded by k141_13_84.
- DCMP + H2O + H+ => DUMP + Ammonium in the cytosol. DCMP deaminase (EC 3.5.4.12), encoded by k141_272_38 or k141_310_96.
- CTP + H2O + H+ => Ammonium + UTP in the cytosol. DCTP deaminase (EC 3.5.4.13), encoded by k141_434_66.
- H2O + UTP => H+ + Phosphate + UDP in the cytosol. Nucleoside-triphosphatase (UTP) (EC 3.1.3.2, 3.6.1.15, 3.6.1.39, 3.6.1.5), encoded by k141_161_18.
- Reduced FMN + UTP => DUTP + FMN C17H19N4O9P + H2O in the cytosol. RNTR4_2, encoded by k141_504_27.
- Cytidine + DUTP <=> CMP + DUDP + H+ in the cytosol. DUTP:cytidine 5'-phosphotransferase (EC 2.7.1.48), encoded by k141_13_84.
- DUTP + Uridine => DUDP + H+ + UMP in the cytosol. DUTP:uridine 5'-phosphotransferase (EC 2.7.1.48), encoded by k141_13_84.
- Cytidine + UTP => CMP + H+ + UDP in the cytosol. UTP:cytidine 5'-phosphotransferase (EC 2.7.1.48), encoded by k141_13_84.
- Uridine + UTP => H+ + UDP + UMP in the cytosol. UTP:uridine 5'-phosphotransferase (EC 2.7.1.48), encoded by k141_13_84.
- DGTP + Uridine => DGDP + H+ + UMP in the cytosol. DGTP:uridine 5'-phosphotransferase (EC 2.7.1.48), encoded by k141_13_84.
- 5,6-dihydrouracil + H2O => N-Carbamoyl-beta-alanine + H+ in the cytosol. Dihydropyrimidinase (EC 3.5.2.2), encoded by k141_180_60.
- N-Carbamoyl-beta-alanine + H2O + 2 H+ => Beta-Alanine + CO2 + Ammonium in the cytosol. Beta-ureidopropionase (EC 3.5.1.6), encoded by k141_424_26.
- DTTP + Uridine => DTDP + H+ + UMP in the cytosol. DTTP:uridine 5'-phosphotransferase (EC 2.7.1.48), encoded by k141_13_84.
- Cytosine + Alpha-D-Ribose 1-phosphate <=> Cytidine + Phosphate in the cytosol. Pyrimidine-nucleoside phosphorylase (cytosine) (EC 2.4.2.2), encoded by k141_477_28 or k141_551_13.
- Cytidine + DATP => CMP + DADP + H+ in the cytosol. DATP:cytidine 5'-phosphotransferase (EC 2.7.1.48), encoded by k141_13_84.
- Cytidine + DCTP => CMP + DCDP + H+ in the cytosol. DCTP:cytidine 5'-phosphotransferase (EC 2.7.1.48), encoded by k141_13_84.
- Cytidine + DGTP => CMP + DGDP + H+ in the cytosol. DGTP:cytidine 5'-phosphotransferase (EC 2.7.1.48), encoded by k141_13_84.
- Cytidine + DTTP => CMP + DTDP + H+ in the cytosol. DTTP:cytidine 5'-phosphotransferase (EC 2.7.1.48), encoded by k141_13_84.
- Cytidine + ITP => CMP + H+ + IDP in the cytosol. ITP:cytidine 5'-phosphotransferase (EC 2.7.1.48), encoded by k141_128_9 or k141_13_84 or k141_180_10.
- H+ + IDP + Phosphoenolpyruvate => ITP + Pyruvate in the cytosol. Pyruvate kinase(5) (EC 2.7.1.40), encoded by k141_113_54 or k141_9_25.
- ITP + Uridine => H+ + IDP + UMP in the cytosol. Uridine kinase (ITP:Uridine) (EC 2.7.1.48), encoded by k141_128_9 or k141_13_84 or k141_180_10.
- CTP + Reduced FMN => DCTP + FMN C17H19N4O9P + H2O in the cytosol. RNTR3_2, encoded by k141_504_27.
- DCTP + Uridine => DCDP + H+ + UMP in the cytosol. DCTP:uridine 5'-phosphotransferase (EC 2.7.1.48), encoded by k141_13_84.

Genes: k141_424_26, k141_13_84, k141_272_38, k141_310_96, k141_434_66, k141_180_60, k141_128_9, k141_180_10, k141_161_18, k141_113_54, k141_9_25, k141_477_28, k141_551_13, k141_504_27